Path2Models BMID000000140558: Reactions with no subsystem (part 5 of 5)
Organism: Thermomicrobium roseum (strain ATCC 27502 / DSM 5159 / P-2)
672 reactions and 416 genes.

reaction | equation | compartment | EC | gene rule | PMID
MNXR62085_i | H(+) + queuine + a guanine34 in tRNA <-> guanine + queuosine at position 34 of a tRNA | intracellular | 2.4.2.29 | MetaCyc_GI0S_804_MONOMER | -
MNXR49556_i | an epoxyqueuosine34 in tRNA <-> queuosine at position 34 of a tRNA | intracellular | - | MetaCyc_GI0S_1048_MONOMER | -
MNXR63652_i | (S)-malyl-CoA + succinate(2-) <-> succinyl-CoA + (S)-malate | intracellular | - | MetaCyc_GI0S_1353_MONOMER | -
MNXR62033_i | (R)-methylmalonyl-CoA <-> succinyl-CoA | intracellular | 5.4.99.2 | MetaCyc_GI0S_1546_MONOMER | -
MNXR55552_i | H(+) + guanosine 3',5'-bis(diphosphate) + AMP <-> ATP + GDP(2-) | intracellular | 2.7.6.5 | MetaCyc_GI0S_1698_MONOMER | -
MNXR63988_i | H2O + dGDP + an oxidized NrdH glutaredoxin-like protein <-> GDP(2-) + a reduced NrdH glutaredoxin-like protein | intracellular | 1.17.4.- | - | -
MNXR62119_i | CDP + an oxidized NrdH glutaredoxin-like protein <-> H2O + dCDP + a reduced NrdH glutaredoxin-like protein | intracellular | 1.17.4.- | - | -
MNXR63986_i | UDP + a reduced NrdH glutaredoxin-like protein <-> H2O + dUDP + an oxidized NrdH glutaredoxin-like protein | intracellular | 1.17.4.- | - | -
MNXR63987_i | H2O + dADP + an oxidized NrdH glutaredoxin-like protein <-> ADP + a reduced NrdH glutaredoxin-like protein | intracellular | 1.17.4.- | - | -
MNXR55661_i: Itaconate:CoA ligase (GDP-forming) | H(+) + CoA + itaconate(2-) + GTP <-> itaconyl-CoA(5-) + GDP(2-) + phosphate | intracellular | 6.2.1.4 | MetaCyc_GI0S_1791_MONOMER | -
MNXR37108_i | a tetrahydrofolate-glutamate + ATP + L-glutamate <-> a tetrahydrofolate-glutamate + ADP + phosphate | intracellular | 6.3.2.17 | MetaCyc_GI0S_2223_MONOMER or MetaCyc_GI0S_522_MONOMER | -
MNXR37333_i | 2 H(+) + 2 S-sulfanylglutathionate(1-) <-> bisorganyltrisulfane + hydrogen sulfide | intracellular | - | - | -
MNXR55516_i | Ubiquinone-8 + sn-glycerol 3-phosphate(2-) <-> ubiquinol-8 + glycerone phosphate | intracellular | 1.1.5.3, 1.1.99.5 | MetaCyc_GI0S_2324_MONOMER | -
MNXR49865_i | glycerone phosphate + an electron-transfer-related quinol <-> an electron-transfer-related quinone + sn-glycerol 3-phosphate(2-) | intracellular | 1.1.5.3 | MetaCyc_GI0S_2324_MONOMER | -
MNXR63856_i | sn-glycerol 1-phosphate(2-) + a diacylglycerol prolipoprotein <-> a prolipoprotein + sn-glycerol 3-phosphate(2-) | intracellular | - | MetaCyc_GI0S_2755_MONOMER | -
MNXR61799_i | a prolipoprotein + H2O <-> a cleaved lipoprotein signal peptide + lipoprotein | intracellular | 3.4.23.36 | MetaCyc_GI0S_1021_MONOMER | -
MNXR59196_i: Glycerophosphodiester glycerophosphohydrolase | H2O + glycerol 1-phosphodiester <-> H(+) + sn-glycerol 3-phosphate(2-) + a primary alcohol | intracellular | 3.1.4.46 | MetaCyc_GI0S_2233_MONOMER or MetaCyc_GI0S_1647_MONOMER | -
MNXR37148_i | halide + a primary alcohol <-> 1-haloalkanes + H2O | intracellular | 3.8.1.5 | MetaCyc_GI0S_2705_MONOMER | -
MNXR21689_i | fluoroacetaldehyde + glycerone phosphate <-> 5-fluoro-5-deoxy-d-ribulose-1-phosphate | intracellular | - | - | -
MNXR21688_i | 5-fluoro-5-deoxy-D-ribose-1-phosphate <-> 5-fluoro-5-deoxy-d-ribulose-1-phosphate | intracellular | 5.3.1.- | MetaCyc_GI0S_911_MONOMER | -
MNXR1047_i | 2 H2O + acetaldehyde <-> hydrogen peroxide + ethanol | intracellular | 1.11.1.6 | MetaCyc_GI0S_847_MONOMER | -
MNXR23435_i | ethanol + phosphate <-> ethyl phosphate(2-) + H2O | intracellular | 3.1.3.1 | MetaCyc_GI0S_2211_MONOMER | -
MNXR8202_i: fluoroacetaldehyde:L-threonine aldehydetransferase | 4-fluoro-L-threonine zwitterion + acetaldehyde <-> L-threonine zwitterion + fluoroacetaldehyde | intracellular | 2.2.1.8 | - | -
MNXR22557_i | pyruvate + hydroxylamine <-> H2O + pyruvate oxime | intracellular | - | - | -
MNXR24790_i | elemental sulfur + glutathione <-> S-sulfanylglutathionate(1-) | intracellular | - | - | -
MNXR444_i | H2O + cis-aconitate(3-) <-> D-threo-isocitrate(3-) | intracellular | 4.2.1.3 | MetaCyc_GI0S_2530_MONOMER | -
RXN-14047 | citrate <-> D-threo-isocitrate(3-) | intracellular | - | MetaCyc_GI0S_2530_MONOMER | -
MNXR22911_i | H2O + a trans-2-enoyl-CoA <-> a (3R)-3-hydroxyacyl-CoA | intracellular | 4.2.1.119 | MetaCyc_GI0S_2302_MONOMER or MetaCyc_GI0S_284_MONOMER | -
MNXR22956_i | a cis-2-enoyl-CoA + H2O <-> a (3R)-3-hydroxyacyl-CoA | intracellular | 4.2.1.17 | MetaCyc_GI0S_2302_MONOMER or MetaCyc_GI0S_2794_MONOMER or MetaCyc_GI0S_284_MONOMER or MetaCyc_GI0S_2067_MONOMER | -
MNXR20332_i | a cis-3-enoyl-CoA <-> a trans-2-enoyl-CoA | intracellular | 5.3.3.8 | - | -
MNXR61965_i | keto-D-fructuronate <-> D-glucuronate | intracellular | 5.3.1.12 | - | -
MNXR56370_i: 2-Acetolactate pyruvate-lyase (carboxylating) | pyruvate + 2-Hydroxyethyl-ThPP <-> H(+) + 2-acetyllactate + Thiamine diphosphate | intracellular | 2.2.1.6 | trd_0363 or trd_0559 or trd_0626 or trd_0627 or trd_0821 or trd_0894 or trd_A0158 or trd_A0806 | -
MNXR22800_i | 2 a biotinylated [BCCP monomer] <-> a biotinylated [BCCP dimer] | intracellular | - | - | -
MNXR21031_i | (5-hydroxyindol-3-yl)acetaldehyde + L-cysteine zwitterion <-> 5-hydroxyindole thiazolidine carboxylate + H2O | intracellular | - | - | -
MNXR8932_i: (R)-2-hydroxybutane-1,2,4-tricarboxylate hydro-lyase [(1R,2S)-1-hydroxybutane-1,2,4-tricarboxylate-forming] | (1R,2S)-homoisocitrate <-> (2R)-homocitrate | intracellular | 4.2.1.114 | trd_1691 | -
MNXR6217_i: 3-isopropylmalate dehydratase | (2S)-2-isopropylmalate(2-) <-> (2R,3S)-3-isopropylmalate(2-) | intracellular | 4.2.1.33 | trd_1692 or MetaCyc_GI0S_1678_MONOMER or MetaCyc_GI0S_1679_MONOMER | -
MNXR12826_i | H2O + folate <-> 4-\{[(2-amino-4-hydroxypteridin-6-yl)methyl]amino\}benzoate + glutamate(1-) | intracellular | 3.4.17.11 | MetaCyc_GI0S_1446_MONOMER | -
MNXR63873_i | single-stranded DNA <-> a short RNA Segment | intracellular | 2.7.7.- | MetaCyc_GI0S_420_MONOMER | -
MNXR19648_i | an AP(apurinic or apyrimidinic) site created by glycosylic bond cleavage <-> AP site removed from DNA | intracellular | 3.1.21.2 | MetaCyc_GI0S_1653_MONOMER | -
MNXR20037_i | a cis-Δ3-decenoyl-[acp] <-> a trans-Δ2-decenoyl-[acp] | intracellular | 5.3.3.14 | - | -
MNXR37040_i: beta-Lactamhydrolase | beta-lactam + H2O <-> a substituted β-amino acid | intracellular | 3.5.2.6 | MetaCyc_GI0S_1979_MONOMER or MetaCyc_GI0S_2676_MONOMER or MetaCyc_GI0S_434_MONOMER or MetaCyc_GI0S_1077_MONOMER or MetaCyc_GI0S_1341_MONOMER | -
MNXR19567_i | a phosphorylated pyruvate dehydrogenase + ADP <-> a pyruvate dehydrogenase + ATP | intracellular | 2.7.11.2 | MetaCyc_GI0S_1301_MONOMER | -
MNXR19561_i | H(+) + ADP + a protein-L-tyrosine phosphate <-> ATP + a [protein]-L-tyrosine | intracellular | 2.7.10.1, 2.7.10.2 | MetaCyc_GI0S_1301_MONOMER | -
MNXR22480_i | H2O + a long-linear glucan <-> a short glucan | intracellular | 3.2.1.1 | MetaCyc_GI0S_1918_MONOMER | -
RXN-14029 | a purine 2'-deoxyribonucleoside: + phosphate <-> purine nucleobase + 2-deoxy-alpha-D-ribose 1-phosphate(2-) | intracellular | - | MetaCyc_GI0S_193_MONOMER | -
MNXR37237_i | purine ribonucleoside + phosphate <-> alpha-D-ribose 1-phosphate(2-) + purine nucleobase | intracellular | 2.4.2.1 | MetaCyc_GI0S_193_MONOMER | -
MNXR37677_i | purine ribonucleoside + arsenate(2-) <-> ribose-1-arsenate + purine nucleobase | intracellular | 2.4.2.1 | MetaCyc_GI0S_193_MONOMER | -
MNXR24434_i | trehalose-trans-methoxy-mono-mycolate + phosphate <-> 6-O-trans-methoxy-mycolyl-trehalose-6-phosphate + H2O | intracellular | 3.1.3.12 | MetaCyc_GI0S_877_MONOMER | -
MNXR37688_i | ADP + phosphate + 4-(2'-carboxyphenyl)-4-oxobutyryl-CoA <-> CoA + 2-succinatobenzoate + ATP | intracellular | 6.2.1.26 | MetaCyc_GI0S_2276_MONOMER | -
MNXR24433_i | trehalose-cis-methoxy-mono-mycolate + phosphate <-> 6-O-cis-methoxy-mycolyl-trehalose-6-phosphate + H2O | intracellular | 3.1.3.12 | MetaCyc_GI0S_877_MONOMER | -
MNXR2316_i | (6R)-5,10-methenyltetrahydrofolate + ADP + phosphate <-> (6S)-5-formyltetrahydrofolate(2-) + ATP | intracellular | 6.3.3.2 | - | -
RXN-13908 | 10-formyltetrahydrofolate-4a-carbinolamine: C20H21N7O8 <-> q-10-formyldihydrofolate: C20H19N7O7 + H2O | intracellular | - | MetaCyc_GI0S_1875_MONOMER | -
MNXR24436_i | trehalose-trans-keto-mono-mycolate + phosphate <-> 6-O-trans-keto-mycolyl-trehalose-6-phosphate + H2O | intracellular | 3.1.3.12 | MetaCyc_GI0S_877_MONOMER | -
MNXR21667_i | 5'-chloro-5'-deoxyadenosine + phosphate <-> 5-chloro-5-deoxyribose 1-phosphate + adenine | intracellular | 2.4.2.1 | MetaCyc_GI0S_193_MONOMER | -
MNXR21687_i | 5'-deoxy-5'-fluoroadenosine + phosphate <-> 5-fluoro-5-deoxy-D-ribose-1-phosphate + adenine | intracellular | 2.4.2.1 | MetaCyc_GI0S_193_MONOMER | -
MNXR24432_i | alpha,alpha'-trehalose 6-mycolate + phosphate <-> 6-O-mycolyl-trehalose-6-phosphate + H2O | intracellular | 3.1.3.12 | MetaCyc_GI0S_877_MONOMER | -
MNXR24435_i | trehalose-cis-keto-mono-mycolate + phosphate <-> 6-O-cis-keto-mycolyl-trehalose-6-phosphate + H2O | intracellular | 3.1.3.12 | MetaCyc_GI0S_877_MONOMER | -
MNXR19002_i: D-glycero-beta-D-manno-heptose-7-phosphate aldose-ketose-isomerase | sedoheptulose 7-phosphate(2-) <-> D-glycero-D-manno-heptose 7-phosphate | intracellular | 5.3.1.28 | MetaCyc_GI0S_1852_MONOMER | -
MNXR20822_i | a (R)-3-hydroxycerotoyl-[acp] <-> a trans-hexacos-2-enoyl-[acp] + H2O | intracellular | 2.3.1.- | - | -
MNXR62022_i | methanol + peptidyl-glutamate <-> a protein-L-glutamate--O5-methyl-ester + H2O | intracellular | 3.1.1.61 | MetaCyc_GI0S_2178_MONOMER | -
MNXR37344_i | H2O + myo-inositol monophosphate <-> myo-inositol + phosphate | intracellular | 3.1.3.25 | MetaCyc_GI0S_176_MONOMER | -
MNXR58022_i | H2O + 1D-myo-inositol 6-phosphate(2-) <-> myo-inositol + phosphate | intracellular | 3.1.3.25 | - | -
MNXR62244_i | myo-inositol + phosphate <-> 1D-myo-inositol (5)-monophosphate + H2O | intracellular | 3.1.3.25 | - | -
MNXR63326_i | H2O + 1D-myo-inositol (2) monophosphate <-> myo-inositol + phosphate | intracellular | - | - | -
MNXR61838_i | ATP + double-stranded DNA <-> a negatively supercoiled DNA + ADP + phosphate | intracellular | 5.99.1.3 | MetaCyc_GI0S_647_MONOMER or MetaCyc_GI0S_825_MONOMER | -
MNXR20040_i | a negatively supercoiled DNA <-> a relaxed DNA | intracellular | 5.99.1.2 | MetaCyc_GI0S_1589_MONOMER | -
MNXR62029_i | H2O + methylacrylyl-CoA <-> 3-hydroxy-2-methylpropanoyl-CoA(4-) | intracellular | 4.2.1.17 | MetaCyc_GI0S_2302_MONOMER or MetaCyc_GI0S_2794_MONOMER or MetaCyc_GI0S_284_MONOMER or MetaCyc_GI0S_2067_MONOMER | -
MNXR62606_i | H2O + Asn-tRNA(Asn) <-> 2 H(+) + L-asparagine zwitterion + tRNA(Asn) | intracellular | 3.1.1.29 | MetaCyc_GI0S_800_MONOMER | -
MNXR19964_i | N(6)-acetyl-L-lysine zwitterion + a deacetylated histone <-> an acetylated histone | intracellular | 3.5.1.98 | MetaCyc_GI0S_177_MONOMER | -
MNXR61873_i | H2O + N-substituted aminoacyl-tRNA <-> an N-substituted amino acid + polynucleotide | intracellular | 3.1.1.29 | MetaCyc_GI0S_800_MONOMER | -
MNXR19655_i | DNA combined with exogenous DNA to form a recombinational junction <-> resolution of recombinational junction formation of two intact strands | intracellular | 3.1.22.4 | MetaCyc_GI0S_794_MONOMER | -
RXN-14006 | S-methyl-5-thio-D-ribulose 1-phosphate(2-) <-> 1-methylthio-xylulose 5-phosphate: C6H11O7PS | intracellular | - | MetaCyc_GI0S_130_MONOMER | -
MNXR24206_i | an insertion sequence element IS30 <-> an insertion sequence IS30 with integrated transposon | intracellular | 2.7.7.- | MetaCyc_GI0S_125_MONOMER | -
MNXR24190_i | a 3' half-tRNA molecule with a hydroxyl on its 5' end <-> a ligated tRNA | intracellular | 6.5.1.- | MetaCyc_GI0S_91_MONOMER | -
MNXR48354_i | a tRNA pseudouridine38-40 <-> a tRNA uridine38-40 | intracellular | 5.4.99.12 | MetaCyc_GI0S_763_MONOMER or MetaCyc_GI0S_1020_MONOMER | -
MNXR37417_i | H(+) + ADP + beta-D-fructofuranose 6-phosphate(2-) <-> keto-D-fructose + ATP | intracellular | 2.7.1.4 | MetaCyc_GI0S_70_MONOMER | -
MNXR61823_i | H(+) + benzoate + 2-Hydroxy-2,4-pentadienoate <-> 2,6-dioxo-6-phenylhexa-3-enoate + H2O | intracellular | 3.7.1.8 | MetaCyc_GI0S_2898_MONOMER | -
MNXR20792_i | (S)-4,5-dihydroxypentane-2,3-dione <-> (2S,4S)-2-methyl-2,4-dihydroxydihydrofuran-3-one | intracellular | - | - | -
MNXR20794_i | H2O + (2S,4S)-2-methyl-2,4-dihydroxydihydrofuran-3-one <-> (2S,4S)-2-methyl-2,3,3,4-tetrahydroxytetrahydrofuran | intracellular | - | - | -
MNXR24544_i | a (R)-3-hydroxylignoceroyl-[acp] <-> a trans-tetracos-2-enoyl-[acp] + H2O | intracellular | 2.3.1.- | - | -
MNXR10991_i | H(+) + N-carbamoylglycine <-> hydantoin + H2O | intracellular | 3.5.2.2 | MetaCyc_GI0S_1841_MONOMER or MetaCyc_GI0S_1842_MONOMER | -
MNXR24494_i | a (R)-3-hydroxyarachidoyl-[acp] <-> a trans-eicos-2-enoyl-[acp] + H2O | intracellular | 2.3.1.- | - | -
MNXR62583_i | H(+) + FADH2 + 2,5-dichloro-p-quinone <-> H(+) + 2,5-dichloro-p-quinol + FAD | intracellular | 1.3.8.- | - | -
MNXR62124_i | (S)-4,5-dihydroxypentane-2,3-dione <-> (2R,4S)-2-methyl-2,4-dihydroxydihydrofuran-3-one | intracellular | - | - | -
MNXR62125_i | H2O + (2R,4S)-2-methyl-2,4-dihydroxydihydrofuran-3-one <-> (2R,4S)-2-methyltetrahydrofuran-2,3,3,4-tetrol | intracellular | - | - | -
MNXR63002_i | 2-Hydroxy-2,4-pentadienoate <-> (3Z)-2-oxopent-3-enoate | intracellular | - | - | -
MNXR37313_i | beta-D-glucose 1-phosphate(2-) <-> alpha-D-glucose 1-phosphate(2-) | intracellular | - | - | -
MNXR33869_i: alpha,alpha-trehalose:phosphate alpha-D-glucosyltransferase | alpha,alpha-trehalose + phosphate <-> alpha-D-glucose 1-phosphate(2-) + alpha-D-glucose | intracellular | 2.4.1.231 | MetaCyc_GI0S_935_MONOMER | -
MNXR14470_i | H2O + nigerose <-> 2 alpha-D-glucose | intracellular | 3.2.1.-, 3.2.1.20, 3.2.1.3 | MetaCyc_GI0S_2679_MONOMER | -
MNXR61970_i | alpha-D-glucose <-> glycogen | intracellular | 2.4.1.18 | MetaCyc_GI0S_1920_MONOMER | -
MNXR22897_i | glycogen <-> a glucosylated glycogenin | intracellular | 2.4.1.18 | - | -
MNXR61973_i | limit dextrin + alpha-D-glucose 1-phosphate(2-) <-> glycogen + phosphate | intracellular | 2.4.1.1 | - | -
MNXR63373_i | alpha-D-glucose <-> starch | intracellular | 2.4.1.18 | MetaCyc_GI0S_1920_MONOMER | -
MNXR22478_i | starch + H2O <-> a large-branched glucan | intracellular | 3.2.1.1 | MetaCyc_GI0S_1918_MONOMER | -
MNXR61972_i | ADP + alpha-D-glucose <-> ADP-D-glucose + alpha-D-glucose | intracellular | 2.4.1.21 | MetaCyc_GI0S_1246_MONOMER | -
MNXR39720_i | H2O + alpha-maltotriose <-> beta-maltose + alpha-D-glucose | intracellular | 3.2.1.20 | - | -
MNXR39730_i | beta-D-glucose + alpha-maltotetraose <-> alpha-maltotriose + beta-maltose | intracellular | 2.4.1.25 | MetaCyc_GI0S_1919_MONOMER | -
MNXR39737_i | alpha-maltotriose + alpha-D-glucose 1-phosphate(2-) <-> alpha-maltotetraose + phosphate | intracellular | 2.4.1.1 | - | -
MNXR63884_i | H2O + limit dextrin <-> alpha-maltotetraose + a debranched limit dextrin | intracellular | 3.2.1.33 | MetaCyc_GI0S_2634_MONOMER | -
MNXR19762_i | beta-D-glucose + a debranched limit dextrin <-> a limit dextrin with short branches + H2O | intracellular | 3.2.1.33 | MetaCyc_GI0S_2634_MONOMER | -
MNXR63669_i | limit dextrin <-> a limit dextrin with short branches | intracellular | 2.4.1.25 | MetaCyc_GI0S_1919_MONOMER | -
MNXR37839_i | alpha-D-glucose 1-phosphate(2-) <-> a debranched limit dextrin + phosphate | intracellular | 2.4.1.1 | - | -
MNXR24028_i | H2O + arsenite(1-) + an oxidized glutaredoxin <-> a reduced glutaredoxin + arsenate(2-) | intracellular | 1.20.4.1 | MetaCyc_GI0S_2766_MONOMER | -
MNXR19906_i | cleaved repressor LexA <-> repressor LexA | intracellular | 3.4.21.88 | MetaCyc_GI0S_661_MONOMER | -
MNXR22554_i | H(+) + urea + L-canaline <-> L-canavanine + H2O | intracellular | 3.5.3.1 | MetaCyc_GI0S_2716_MONOMER | -
MNXR8726_i: cis-stilbene-oxide hydrolase | H2O + cis-stilbene oxide <-> (R,R)-hydrobenzoin | intracellular | 3.3.2.9 | MetaCyc_GI0S_2895_MONOMER | -
MNXR49662_i | cellodextrin <-> cellulose + H2O | intracellular | 3.2.1.4 | MetaCyc_GI0S_2679_MONOMER or MetaCyc_GI0S_2845_MONOMER | -
MNXR726_i: ATP:1,6-anhydro-N-acetylmuramate 6-phosphotransferase | H2O + 1,6-anhydro-N-acetyl-beta-muramate + ATP <-> H(+) + N-acetyl-beta-muramate 6-phosphate + ADP | intracellular | 2.7.1.170 | MetaCyc_GI0S_2677_MONOMER | -
MNXR61477_i | H2O + an (S)-2-haloacid <-> (R)-2-hydroxyacid + halide | intracellular | 3.8.1.10, 3.8.1.2 | MetaCyc_GI0S_2822_MONOMER | -
MNXR62778_i | H(+) + H2O + N-methylmyosmine <-> H(+) + pseudooxynicotine | intracellular | - | - | -
MNXR63918_i | H2O + 3-trans,5-cis-tetradecadienoyl-CoA <-> H(+) + CoA + 3-trans,5-cis-tetradecadienoate | intracellular | 3.1.2.- | - | -
MNXR63919_i | 3-trans,5-cis-tetradecadienoyl-CoA <-> 2-trans,5-cis-tetradecadienoyl-CoA | intracellular | - | - | -
MNXR24269_i | H2O + 2-trans,5-cis-tetradecadienoyl-CoA <-> 3-hydroxy-5-cis-tetradecenoyl-CoA | intracellular | - | MetaCyc_GI0S_2302_MONOMER or MetaCyc_GI0S_284_MONOMER | -
MNXR61929_i | cyclobutadipyrimidine <-> DNA-Adjacent-Pyrimidines | intracellular | 4.1.99.3 | MetaCyc_GI0S_1360_MONOMER | -
MNXR62102_i | ATP + cob(I)yrinate a,c-diamide <-> adenosylcob(III)yrinate a,c-diamide + triphosphate(4-) | intracellular | 2.5.1.17 | MetaCyc_GI0S_545_MONOMER or MetaCyc_GI0S_798_MONOMER | -
MNXR23659_i | hypoglycin A + glutathione <-> hypoglycin B + L-cysteinylglycine | intracellular | 2.3.2.2 | MetaCyc_GI0S_356_MONOMER or MetaCyc_GI0S_600_MONOMER or MetaCyc_GI0S_1319_MONOMER | -
MNXR20621_i | 2 H2O + 2 a phenoxyl radical of a phenolic donor <-> a phenolic donor + hydrogen peroxide | intracellular | 1.11.1.7 | MetaCyc_GI0S_2520_MONOMER | -
MNXR24194_i | a DNA segment <-> a DNA segment in reverse orientation | intracellular | 5.99.1.- | MetaCyc_GI0S_2495_MONOMER | -
MNXR62226_i | glycolaldehyde + 2-amino-6-(hydroxymethyl)-7,8-dihydropteridin-4-ol <-> 7,8-dihydromonapterin | intracellular | 4.1.2.25 | MetaCyc_GI0S_1314_MONOMER | -
MNXR63871_i | ADP + single-stranded DNA + phosphate <-> a supercoiled duplex DNA + ATP | intracellular | - | MetaCyc_GI0S_2358_MONOMER or MetaCyc_GI0S_82_MONOMER or MetaCyc_GI0S_303_MONOMER or MetaCyc_GI0S_686_MONOMER | -
MNXR61653_i | H2O + a tRNA precursor <-> mature tRNA + a single-stranded oligoribonucleotide | intracellular | 3.1.26.11 | MetaCyc_GI0S_599_MONOMER | -
MNXR62032_i | (S)-methylmalonyl-CoA <-> (R)-methylmalonyl-CoA | intracellular | 5.1.99.1 | MetaCyc_GI0S_1910_MONOMER | -
MNXR24139_i | an AP(apurinic or apyrimidinic) site created by glycosylic bond cleavage <-> a damaged DNA (purine or pyrimidine) | intracellular | 3.2.2.23 | MetaCyc_GI0S_1882_MONOMER | -
MNXR49336_i | peptidylproline (ω = 180) <-> peptidylproline (ω = 0) | intracellular | 5.2.1.8 | MetaCyc_GI0S_1191_MONOMER | -
MNXR24228_i | GlcNAc-1,6-anhMurNAc-L-Ala-γ-D-Glu-DAP-D-Ala + H2O <-> N-acetyl-β-D-glucosamine(anhydrous)-N-acetylmuramate + L-alanyl-gamma-D-glutamyl-meso-diaminopimelate-D-alanine | intracellular | 3.5.1.28 | MetaCyc_GI0S_1634_MONOMER | -
MNXR63890_i | N-acetyl-beta-D-glucosamine + 1,6-anhydro-N-acetyl-beta-muramate <-> N-acetyl-β-D-glucosamine(anhydrous)-N-acetylmuramate + H2O | intracellular | 3.2.1.52 | MetaCyc_GI0S_2147_MONOMER | -
MNXR3449_i: 3-mercaptopyruvate:cyanide sulfurtransferase | H(+) + pyruvate + isothiocyanic acid <-> H(+) + 3-mercaptopyruvate + hydrogen cyanide | intracellular | 2.8.1.2 | MetaCyc_GI0S_514_MONOMER | -
MNXR63102_i | H2O + (R)-4-hydroxymandelonitrile beta-D-glucoside <-> beta-D-glucose + hydrogen cyanide + 4-hydroxybenzaldehyde | intracellular | 3.2.1.21 | MetaCyc_GI0S_1745_MONOMER | -
MNXR20122_i | beta-D-glucose + beta-D-glucose 1-phosphate(2-) <-> alpha,alpha-trehalose + phosphate | intracellular | 2.4.1.64 | MetaCyc_GI0S_935_MONOMER | -
MNXR63103_i | H2O + linustatin <-> beta-D-glucose + linamarin | intracellular | 3.2.1.21 | MetaCyc_GI0S_1745_MONOMER | -
MNXR10073_i: cellobiose glucohydrolase | 2 beta-D-glucose <-> beta-cellobiose + H2O | intracellular | 3.2.1.108, 3.2.1.21, 3.2.1.74 | MetaCyc_GI0S_1745_MONOMER | -
MNXR49061_i | beta-D-glucose + a non glucosylated glucose acceptor <-> beta-D-glucoside + H2O | intracellular | 3.2.1.21 | MetaCyc_GI0S_1745_MONOMER | -
MNXR23025_i | H2O + cis-beta-D-glucosyl-2-hydroxycinnamate <-> beta-D-glucose + cis-2-coumarate | intracellular | 3.2.1.21 | MetaCyc_GI0S_1745_MONOMER | -
MNXR63104_i | H2O + neolinustatin <-> beta-D-glucose + lotaustralin | intracellular | 3.2.1.21 | MetaCyc_GI0S_1745_MONOMER | -
MNXR62415_i | H2O + an N-acetyl-D-galactosalaminyl-[glycoprotein] <-> Polysaccharide + N-acetyl-beta-D-galactosamine | intracellular | 3.2.1.52 | MetaCyc_GI0S_2147_MONOMER | -
MNXR19579_i | H(+) + a protein N-phospho-L-histidine + ADP <-> ATP + a [protein]-L-histidine | intracellular | 2.7.13.3 | MetaCyc_GI0S_1585_MONOMER or MetaCyc_GI0S_2575_MONOMER | -
MNXR61712_i | an N-acetyl-β-D-hexosaminide + H2O <-> an N-acetyl-β-D-hexosamine + A | intracellular | 3.2.1.52 | MetaCyc_GI0S_2147_MONOMER | -
MNXR62645_i | H2O + beta-D-GlcpNAc-(1->4)-beta-D-GlcpNAc-(1->4)-beta-D-GlcpNAc <-> N-acetyl-D-glucosamine + N,N'-diacetylchitobiose | intracellular | 3.2.1.52 | MetaCyc_GI0S_2147_MONOMER | -
MNXR20312_i | a protein with oxidized disulfide bonds <-> a protein with reduced sulfide groups | intracellular | - | MetaCyc_GI0S_2109_MONOMER | -
MNXR8829_i: cyclic bis(3->5')diguanylate 3-guanylylhydrolase | H2O + c-di-GMP(2-) <-> H(+) + pGpG(3-) | intracellular | 3.1.4.52 | MetaCyc_GI0S_1545_MONOMER | -
MNXR56891_i: UDP-N-acetyl-D-mannosamine:N-acetyl-beta-D-glucosaminyldiphosphoundecaprenol beta-1,4-N-acetylmannosaminyltransferase | H(+) + UDP + N-acetyl-beta-D-mannosaminyl-(1->4)-N-acetyl-D-glucosaminyl undecaprenyl diphosphate <-> N-acetyl-D-glucosaminyldiphospho-ditrans,octacis-undecaprenol + UDP-N-acetyl-alpha-D-mannosamine | intracellular | 2.4.1.187 | MetaCyc_GI0S_1528_MONOMER | -
MNXR61521_i | UDP + a dolichyl β-D-glucosyl phosphate <-> a dolichyl phosphate + UDP-D-glucose(2-) | intracellular | 2.4.1.117 | MetaCyc_GI0S_1522_MONOMER | -
MNXR20567_i | H(+) + N-acetyl-D-glucosamine 6-phosphate + ADP <-> N-acetyl-beta-D-glucosamine + ATP | intracellular | 2.7.1.59 | MetaCyc_GI0S_2680_MONOMER | -
MNXR24217_i | a peptidoglycan polymer <-> a peptidoglycan polymer with GlcNAc end + a peptidoglycan polymer with 1,6-anhydromuropeptide end | intracellular | 3.2.1.- | MetaCyc_GI0S_1518_MONOMER | -
BIOMASS_REACTION | glycine + L-tyrosine zwitterion + L-aspartate(1-) + L-lysinium(1+) + L-threonine zwitterion + L-isoleucine zwitterion + L-leucine zwitterion + L-valine zwitterion + L-argininium(1+) + L-asparagine zwitterion + glutamate(1-) + L-glutamine zwitterion + L-proline + L-histidine zwitterion + L-alanine zwitterion + L-serine + L-cysteine zwitterion + L-methionine zwitterion + L-phenylalanine + L-tryptophan zwitterion + AMP + GMP(3-) + CMP + UMP(2-) + dAMP + dGMP(2-) + dCMP(2-) + dTMP + glycogen + ATP -> ADP + phosphate + biomass | biomass | - | - | -
MNXR20341_i | H2O + long chain polyphosphate <-> long chain polyphosphate + phosphate | intracellular | 3.6.1.11 | MetaCyc_GI0S_858_MONOMER | -
MNXR59119_i: ATP:protein phosphotransferase | ATP + protein polypeptide chain <-> a phosphoprotein + ADP | intracellular | 2.7.1.13, 2.7.11.1, 2.7.11.10, 2.7.11.11, 2.7.11.12, 2.7.11.13, 2.7.11.17, 2.7.11.21, 2.7.11.22, 2.7.11.24, 2.7.11.25, 2.7.11.30, 2.7.11.8, 2.7.11.9, 2.7.12.1, 2.7.12.2 | MetaCyc_GI0S_2843_MONOMER or MetaCyc_GI0S_2754_MONOMER | -
MNXR15570_i | 2-oxohept-3-enedioate <-> 2-oxohept-3-enedioate | intracellular | 5.3.3.- | MetaCyc_GI0S_2443_MONOMER | -
MNXR37935_i | a 5,10-methylene-tetrahydrofolate + ATP + L-glutamate <-> a 5,10-methylene-tetrahydrofolate + ADP + phosphate | intracellular | 6.3.2.17 | MetaCyc_GI0S_2223_MONOMER or MetaCyc_GI0S_522_MONOMER | -
MNXR37110_i | ATP + an N10-formyl-tetrahydrofolate + L-glutamate <-> ADP + an N10-formyl-tetrahydrofolate + phosphate | intracellular | 6.3.2.17 | MetaCyc_GI0S_2223_MONOMER or MetaCyc_GI0S_522_MONOMER | -
MNXR19827_i | polypeptide <-> 2 polypeptide | intracellular | 3.4.11.-, 3.4.11.2, 3.4.21.- | MetaCyc_GI0S_2085_MONOMER | -
MNXR61766_i | H2O + protein polypeptide chain <-> aspartate(1-) + protein polypeptide chain | intracellular | 3.4.19.5 | MetaCyc_GI0S_2489_MONOMER | -